Reactions with no subsystem in Rhodobacter sphaeroides (strain KD131 / KCTC 12085) (part 6 of 6)
Subsystem of Path2Models BMID000000140244, a genome-scale metabolic model of Rhodobacter sphaeroides (strain KD131 / KCTC 12085). It holds 855 reactions and 590 genes.

709. MNXR62029_i, EC 4.2.1.17
   H2O + methylacrylyl-CoA <-> 3-hydroxy-2-methylpropanoyl-CoA(4-)  (intracellular)
   Genes: MetaCyc_GH1P_3206_MONOMER or MetaCyc_GH1P_3757_MONOMER or MetaCyc_GH1P_4273_MONOMER or MetaCyc_GH1P_4274_MONOMER or MetaCyc_GH1P_4372_MONOMER or MetaCyc_GH1P_834_MONOMER or MetaCyc_GH1P_955_MONOMER or MetaCyc_GH1P_1513_MONOMER or MetaCyc_GH1P_2313_MONOMER or MetaCyc_GH1P_2687_MONOMER or MetaCyc_GH1P_2773_MONOMER

710. 3-Hydroxy-2-methylpropanoyl-CoA hydrolase (MNXR5724_i), EC 3.1.2.4
   H(+) + CoA + 3-hydroxy-2-isobutyrate <-> 3-hydroxy-2-methylpropanoyl-CoA(4-) + H2O  (intracellular)
   Genes: MetaCyc_GH1P_1513_MONOMER

711. MNXR61446_i, EC 1.1.2.5
   2 H(+) + 2 a reduced cytochrome c-553 + pyruvate <-> 2 an oxidized cytochrome c-553 + (R)-lactate  (intracellular)
   Genes: MetaCyc_GH1P_435_MONOMER

712. UDP-N-acetylmuramoyl-L-alanyl-D-glutamyl-6-carboxy-L-lysyl-D-alanyl-D-alanine carboxypeptidase (MNXR60968_i), EC 3.4.17.8
   D-alanine zwitterion + UDP-N-acetylmuramoyl-L-alanyl-D-glutamyl-meso-2,6-diaminoheptanedioate-D-alanine(4-) <-> UDP-N-acetylmuramoyl-L-alanyl-D-glutamyl-6-carboxy-L-lysyl-D-alanyl-D-alanine + H2O  (intracellular)
   Genes: MetaCyc_GH1P_1946_MONOMER

713. MNXR62269_i, EC 2.7.8.-
   UDP-N-acetylmuramoyl-L-alanyl-D-glutamyl-6-carboxy-L-lysyl-D-alanyl-D-alanine + trans,octacis-decaprenyl phosphate <-> N-acetylmuramoyl-pentapeptide-diphospho-decaprenol + UMP(2-)  (intracellular)
   Genes: MetaCyc_GH1P_416_MONOMER

714. MNXR62270_i, EC 2.4.1.227
   H(+) + N-acetylglucosamine--N-acetylmuramyl-(pentapeptide) pyrophosphoryl-decaprenol + UDP <-> N-acetylmuramoyl-pentapeptide-diphospho-decaprenol + UDP-N-acetyl-alpha-D-glucosamine(2-)  (intracellular)
   Genes: MetaCyc_GH1P_422_MONOMER

715. MNXR37391_i, EC 2.7.8.13
   ditrans,octacis-undecaprenyl phosphate + UDP-N-acetylmuramoyl-L-alanyl-γ-D-glutamyl-L-lysyl-D-alanine <-> N-acetylmuramoyl-L-alanyl-γ-D-glutamyl-L-lysyl- D-alanyl-diphosphoundecaprenol + UMP(2-)  (intracellular)
   Genes: MetaCyc_GH1P_416_MONOMER

716. MNXR36198_i, EC 2.7.8.13
   UDP-N-acetylmuramoyl-L-alanyl-gamma-D-glutamyl-L-lysyl-D-alanyl-D-alanine(3-) + ditrans,octacis-undecaprenyl phosphate <-> undecaprenyldiphosphonato-N-acetylmuramoyl-L-alanyl-D-gamma-glutamyl-L-lysyl-D-alanyl-D-alanine + UMP(2-)  (intracellular)
   Genes: MetaCyc_GH1P_416_MONOMER

717. RXN-14025
   UMP(2-) + H2O <-> uridine + phosphate  (intracellular)
   Genes: MetaCyc_GH1P_2093_MONOMER or MetaCyc_GH1P_2376_MONOMER

718. MNXR35070_i, EC 3.4.17.14
   D-alanine zwitterion + UDP-N-acetylmuramoyl-L-alanyl-γ-D-glutamyl-L-lysyl-D-alanine <-> UDP-N-acetylmuramoyl-L-alanyl-gamma-D-glutamyl-L-lysyl-D-alanyl-D-alanine(3-) + H2O  (intracellular)
   Genes: MetaCyc_GH1P_1946_MONOMER

719. MNXR19851_i, EC 3.4.16.4
   D-alanine zwitterion + a N-acetylglucosamine--N-acetylmuramyl-(tetrapeptide) pyrophosphoryl-undecaprenol <-> a lipid II + H2O  (intracellular)
   Genes: MetaCyc_GH1P_1910_MONOMER or MetaCyc_GH1P_1946_MONOMER or MetaCyc_GH1P_2072_MONOMER

720. MNXR62278_i, EC 3.4.16.4
   H(+) + a peptidoglycan with D,D cross-link (S. aureus) + 4 D-alanine zwitterion + Undecaprenyl diphosphate <-> 2 a peptidoglycan dimer (S. aureus) + 3 H2O  (intracellular)
   Genes: MetaCyc_GH1P_1910_MONOMER or MetaCyc_GH1P_1946_MONOMER or MetaCyc_GH1P_2072_MONOMER

721. MNXR62347_i, EC 2.4.1.129
   H(+) + a peptidoglycan dimer (S. aureus) + Undecaprenyl diphosphate <-> 2 undecaprenyldiphospho-N-acetyl-(N-acetylglucosaminyl)muramoyl-L-alanyl-D-isoglutaminyl-(glycyl)5-L-lysyl-D-alanyl-D-alanine  (intracellular)
   Genes: MetaCyc_GH1P_413_MONOMER

722. MNXR62348_i, EC 3.4.16.4
   a peptidoglycan dimer (meso-diaminopimelate containing) + 2 H2O <-> a peptidoglycan with D,D cross-links (meso-diaminopimelate containing) + 2 D-alanine zwitterion + Undecaprenyl diphosphate  (intracellular)
   Genes: MetaCyc_GH1P_1910_MONOMER or MetaCyc_GH1P_1946_MONOMER or MetaCyc_GH1P_2072_MONOMER

723. MNXR62358_i, EC 3.4.16.4
   H(+) + a peptidoglycan with D,D cross-link (E. faecium) + 4 D-alanine zwitterion + Undecaprenyl diphosphate <-> 2 a peptidoglycan dimer (E. faeciums) + 3 H2O  (intracellular)
   Genes: MetaCyc_GH1P_1910_MONOMER or MetaCyc_GH1P_1946_MONOMER or MetaCyc_GH1P_2072_MONOMER

724. MNXR62357_i, EC 2.4.1.129
   H(+) + a peptidoglycan dimer (E. faeciums) + Undecaprenyl diphosphate <-> 2 N-acetylmuramoyl-L-alanyl-D-isoglutaminyl-N-(β-D-asparaginyl)-L-lysyl-D-alanyl-D-alanine-diphosphoundecaprenyl-N-acetylglucosamine  (intracellular)
   Genes: MetaCyc_GH1P_413_MONOMER

725. MNXR21182_i
   4 H2O + 2 a peptidoglycan dimer (mycobacteria) <-> H(+) + a peptidoglycan with D,D cross-links (mycobacteria) + 4 D-alanine zwitterion + ω, mono-trans,octa-cis-decaprenyl diphosphate  (intracellular)
   Genes: MetaCyc_GH1P_2289_MONOMER

726. MNXR21372_i, EC 2.4.1.-
   H(+) + ω, mono-trans,octa-cis-decaprenyl diphosphate + a peptidoglycan dimer (mycobacteria) <-> 2 N-acetylglucosamine--N-acetylmuramyl-(pentapeptide) pyrophosphoryl-decaprenol  (intracellular)
   Genes: MetaCyc_GH1P_413_MONOMER

727. MNXR21181_i
   4 H2O + 2 a peptidoglycan dimer (mycobacteria) <-> H(+) + a peptidoglycan with L,D cross-links (mycobacteria) + 4 D-alanine zwitterion + ω, mono-trans,octa-cis-decaprenyl diphosphate  (intracellular)

728. MNXR63920_i, EC 2.4.1.129
   H(+) + a peptidoglycan dimer (meso-diaminopimelate containing) + Undecaprenyl diphosphate <-> 2 N-acetylmuramoyl-L-alanyl-D-glutamyl-meso-2,6-diaminopimelyl-D-alanyl-D-alanine-diphosphoundecaprenyl-N-acetylglucosamine  (intracellular)
   Genes: MetaCyc_GH1P_413_MONOMER or MetaCyc_GH1P_2573_MONOMER

729. MNXR62355_i, EC 2.4.1.129
   H(+) + a peptidoglycan dimer (tetrapeptide) + Undecaprenyl diphosphate <-> 2 N-acetylmuramoyl-L-alanyl-D-isoglutaminyl-N-(β-D-asparaginyl)-L-lysyl-D-alanine-diphosphoundecaprenyl-N-acetylglucosamine  (intracellular)
   Genes: MetaCyc_GH1P_413_MONOMER

730. MNXR61525_i, EC 2.4.1.129
   undecaprenyldiphosphonato-N-acetyl-(N-acetylglucosaminyl)muramoyl-L-alanyl-gamma-D-glutamyl-L-lysyl-D-alanyl-D-alanine + peptidoglycan <-> peptidoglycan + Undecaprenyl diphosphate  (intracellular)
   Genes: MetaCyc_GH1P_413_MONOMER

731. MNXR62026_i, EC 2.1.2.9
   (6S)-5,6,7,8-tetrahydrofolate + N-formylmethionyl-tRNA(fMet) <-> 10-formyltetrahydrofolate(2-) + L-methionyl-tRNA(fMet)  (intracellular)
   Genes: MetaCyc_GH1P_2276_MONOMER

732. MNXR23095_i
   glutathione + intracellular S0 <-> S-sulfanylglutathionate(1-)  (intracellular)

733. S-(2-Hydroxyacyl)glutathione hydrolase (MNXR59599_i), EC 3.1.2.6
   H2O + S-(2-hydroxyacyl)glutathione <-> glutathione + 2-hydroxy carboxylate  (intracellular)
   Genes: MetaCyc_GH1P_622_MONOMER

734. MNXR61965_i, EC 5.3.1.12
   keto-D-fructuronate <-> D-glucuronate  (intracellular)
   Genes: MetaCyc_GH1P_1843_MONOMER

735. MNXR22275_i, EC 1.7.9.-
   H2O + 2 an oxidized pseudoazurin + dinitrogen oxide <-> 2 H(+) + a reduced pseudoazurin + 2 nitric oxide  (intracellular)
   Genes: MetaCyc_GH1P_1675_MONOMER

736. MNXR57496_i, EC 1.11.1.11
   H(+) + ascorbate + L-dehydroascorbate <-> 2 Ascorbate radical  (intracellular)

737. MNXR56782_i, EC 1.11.1.11
   2 H2O + 2 Ascorbate radical <-> 2 H(+) + 2 ascorbate + hydrogen peroxide  (intracellular)

738. MNXR22154_i, EC 1.11.1.11
   H(+) + 2 ascorbate + hydrogen peroxide <-> ascorbate + 2 H2O + L-dehydroascorbate  (intracellular)

739. MNXR22392_i
   H(+) + H2O + L-dehydroascorbate <-> dehydroascorbate (bicyclic form)  (intracellular)

740. MNXR22397_i
   3 H(+) + cyclic-2,3-O-oxalyl-L-threonate <-> dehydroascorbate (bicyclic form)  (intracellular)

741. MNXR22391_i
   H(+) + 2,3-diketogulonate <-> dehydroascorbate (bicyclic form)  (intracellular)

742. MNXR22393_i
   3 H(+) + L-threonate + oxalate(2-) <-> hydrogen peroxide + dehydroascorbate (bicyclic form)  (intracellular)

743. 3-mercaptopyruvate:cyanide sulfurtransferase (MNXR3449_i), EC 2.8.1.2
   H(+) + pyruvate + isothiocyanic acid <-> H(+) + 3-mercaptopyruvate + hydrogen cyanide  (intracellular)
   Genes: MetaCyc_GH1P_2284_MONOMER

744. MNXR63102_i, EC 3.2.1.21
   H2O + (R)-4-hydroxymandelonitrile beta-D-glucoside <-> beta-D-glucose + hydrogen cyanide + 4-hydroxybenzaldehyde  (intracellular)
   Genes: MetaCyc_GH1P_1203_MONOMER

745. MNXR19791_i, EC 3.2.1.74
   beta-D-glucose + a 1,4-β-D-glucan <-> a 1,4-β-D-glucan  (intracellular)
   Genes: MetaCyc_GH1P_1203_MONOMER

746. MNXR23025_i, EC 3.2.1.21
   H2O + cis-beta-D-glucosyl-2-hydroxycinnamate <-> beta-D-glucose + cis-2-coumarate  (intracellular)
   Genes: MetaCyc_GH1P_1203_MONOMER

747. MNXR63103_i, EC 3.2.1.21
   H2O + linustatin <-> beta-D-glucose + linamarin  (intracellular)
   Genes: MetaCyc_GH1P_1203_MONOMER

748. cellobiose glucohydrolase (MNXR10073_i), EC 3.2.1.108, 3.2.1.21, 3.2.1.74
   2 beta-D-glucose <-> beta-cellobiose + H2O  (intracellular)
   Genes: MetaCyc_GH1P_1203_MONOMER

749. MNXR63104_i, EC 3.2.1.21
   H2O + neolinustatin <-> beta-D-glucose + lotaustralin  (intracellular)
   Genes: MetaCyc_GH1P_1203_MONOMER

750. MNXR49061_i, EC 3.2.1.21
   beta-D-glucose + a non glucosylated glucose acceptor <-> beta-D-glucoside + H2O  (intracellular)
   Genes: MetaCyc_GH1P_1203_MONOMER

751. MNXR20243_i, EC 2.5.1.-
   O-phosphonato-L-homoserine(2-) + L-cysteine zwitterion <-> L-cystathionine dizwitterion + phosphate  (intracellular)
   Genes: MetaCyc_GH1P_1247_MONOMER

752. MNXR21811_i, EC 1.8.99.1
   3 H2O + [DsrC] persulfide <-> HSO(3)(-) + a DsrC protein with an intramolecular disulfide bond  (intracellular)

753. MNXR23192_i
   H(+) + HSO(3)(-) <-> HSO(3)(-)  (intracellular)

754. citrate hydroxymutase (MNXR30608_i), EC 4.2.1.3
   isocitrate(3-) <-> citrate  (intracellular)
   Genes: RSKD131_0109

755. 3-isopropylmalate dehydratase (MNXR6217_i), EC 4.2.1.33
   (2S)-2-isopropylmalate(2-) <-> (2R,3S)-3-isopropylmalate(2-)  (intracellular)
   Genes: RSKD131_2235 or RSKD131_2233 or MetaCyc_GH1P_2261_MONOMER or MetaCyc_GH1P_2263_MONOMER

756. MNXR20571_i, EC 5.1.3.8
   an N-acyl-D-mannosamine <-> an N-acyl-D-glucosamine  (intracellular)
   Genes: MetaCyc_GH1P_2709_MONOMER

757. MNXR62032_i, EC 5.1.99.1
   (S)-methylmalonyl-CoA <-> (R)-methylmalonyl-CoA  (intracellular)
   Genes: MetaCyc_GH1P_2201_MONOMER

758. MNXR24149_i, EC 3.5.2.-
   H2O + phenylhydantoin <-> corresponding carbamoyl amino acid  (intracellular)
   Genes: MetaCyc_GH1P_1543_MONOMER

759. MNXR21669_i, EC 4.2.1.-
   H2O + 5-chloro-4-hydroxy-2-oxopentanoate <-> 5-chloro-5-deoxy-D-ribonate  (intracellular)
   Genes: MetaCyc_GH1P_3300_MONOMER or MetaCyc_GH1P_4322_MONOMER or MetaCyc_GH1P_1537_MONOMER

760. beta-Lactamhydrolase (MNXR37040_i), EC 3.5.2.6
   beta-lactam + H2O <-> a substituted β-amino acid  (intracellular)
   Genes: MetaCyc_GH1P_4039_MONOMER or MetaCyc_GH1P_559_MONOMER

761. ATP:1,6-anhydro-N-acetylmuramate 6-phosphotransferase (MNXR726_i), EC 2.7.1.170
   H2O + 1,6-anhydro-N-acetyl-beta-muramate + ATP <-> H(+) + N-acetyl-beta-muramate 6-phosphate + ADP  (intracellular)
   Genes: MetaCyc_GH1P_816_MONOMER

762. MNXR22400_i
   cyclic- 3,4-O-oxalyl-L-threonate <-> cyclic-2,3-O-oxalyl-L-threonate  (intracellular)

763. MNXR22398_i
   2,3-diketogulonate <-> 2-carboxy-L-xylonolactone  (intracellular)

764. MNXR22399_i
   H2O + 2-carboxy-L-xylonolactone <-> H(+) + 2-carboxy-L-threo-pentonate  (intracellular)

765. RXN-14029
   a purine 2'-deoxyribonucleoside: + phosphate <-> purine nucleobase + 2-deoxy-alpha-D-ribose 1-phosphate(2-)  (intracellular)
   Genes: MetaCyc_GH1P_529_MONOMER

766. MNXR37677_i, EC 2.4.2.1
   purine ribonucleoside + arsenate(2-) <-> ribose-1-arsenate + purine nucleobase  (intracellular)
   Genes: MetaCyc_GH1P_529_MONOMER

767. MNXR37237_i, EC 2.4.2.1
   purine ribonucleoside + phosphate <-> alpha-D-ribose 1-phosphate(2-) + purine nucleobase  (intracellular)
   Genes: MetaCyc_GH1P_529_MONOMER

768. MNXR61609_i, EC 2.7.1.156
   H(+) + a purine diphosphate + adenosylcobinamide phosphate(1-) <-> a purine triphosphate + adenosylcobinamide  (intracellular)
   Genes: MetaCyc_GH1P_1966_MONOMER

769. MNXR61842_i, EC 6.3.1.10
   H(+) + adenosylcobinamide + ADP + phosphate <-> 1-amino-propan-2-ol + ATP + adenosylcobyrate  (intracellular)
   Genes: MetaCyc_GH1P_1789_MONOMER

770. MNXR24216_i, EC 3.2.2.20
   3-methyladenine + a DNA containing a purinic site <-> a DNA with alkylated adenine + H2O  (intracellular)
   Genes: MetaCyc_GH1P_2129_MONOMER

771. MNXR5372_i, EC 2.7.1.17
   H(+) + D-xylulose 5-phosphate(2-) + ADP <-> ATP + D-xylulose  (intracellular)
   Genes: MetaCyc_GH1P_2607_MONOMER

772. MNXR32942_i, EC 5.3.1.5
   aldehydo-D-xylose <-> D-xylulose  (intracellular)
   Genes: MetaCyc_GH1P_2606_MONOMER

773. MNXR49853_i, EC 3.4.-.-
   H2O + peptidoglycan D-alanyl-DAP crosslink <-> peptidoglycan tetrapeptide, glycan chain 1 + peptidoglycan tetrapeptide, glycan chain 2  (intracellular)
   Genes: MetaCyc_GH1P_1946_MONOMER

774. MNXR49336_i, EC 5.2.1.8
   peptidylproline (ω = 180) <-> peptidylproline (ω = 0)  (intracellular)
   Genes: MetaCyc_GH1P_813_MONOMER or MetaCyc_GH1P_814_MONOMER or MetaCyc_GH1P_1232_MONOMER or MetaCyc_GH1P_2597_MONOMER

775. RXN-14006
   S-methyl-5-thio-D-ribulose 1-phosphate(2-) <-> 1-methylthio-xylulose 5-phosphate: C6H11O7PS  (intracellular)

776. Adenosine 3',5'-bisphosphate 3'-phosphohydrolase (MNXR965_i), EC 3.1.3.7
   H2O + adenosine 3',5'-bisphosphate <-> AMP + phosphate  (intracellular)
   Genes: MetaCyc_GH1P_2590_MONOMER

777. MNXR20373_i, EC 2.7.1.6
   H(+) + alpha-D-galactose 1-phosphate(2-) + ADP <-> ATP + alpha-D-galactose  (intracellular)

778. MNXR8754_i, EC 5.1.3.3, 5.1.3.-
   beta-D-galactose <-> alpha-D-galactose  (intracellular)
   Genes: MetaCyc_GH1P_3793_MONOMER

779. MNXR19655_i, EC 3.1.22.4
   DNA combined with exogenous DNA to form a recombinational junction <-> resolution of recombinational junction formation of two intact strands  (intracellular)
   Genes: MetaCyc_GH1P_1917_MONOMER

780. MNXR24217_i, EC 3.2.1.-
   a peptidoglycan polymer <-> a peptidoglycan polymer with GlcNAc end + a peptidoglycan polymer with 1,6-anhydromuropeptide end  (intracellular)
   Genes: MetaCyc_GH1P_3461_MONOMER or MetaCyc_GH1P_479_MONOMER or MetaCyc_GH1P_2553_MONOMER

781. AMINOPARATHION-PHOSPHATASE-RXN
   amino-parathion: C10H16NO3PS + H2O <-> H(+) + diethylthiophosphate + 4-aminophenol  (intracellular)
   Genes: MetaCyc_GH1P_3981_MONOMER

782. R03979 (MNXR15511_i), EC 3.1.8.1
   H2O + aryl dialkyl phosphate <-> phenol + dialkyl phosphate  (intracellular)
   Genes: MetaCyc_GH1P_3981_MONOMER

783. aryl-sulfate sulfohydrolase (MNXR59230_i), EC 3.1.6.1
   H(+) + phenol + sulfate <-> aryl sulfate + H2O  (intracellular)
   Genes: MetaCyc_GH1P_3171_MONOMER or MetaCyc_GH1P_1958_MONOMER

784. MNXR24194_i, EC 5.99.1.-
   a DNA segment <-> a DNA segment in reverse orientation  (intracellular)
   Genes: MetaCyc_GH1P_1807_MONOMER or MetaCyc_GH1P_2960_MONOMER or MetaCyc_GH1P_3104_MONOMER

785. MNXR23433_i, EC 3.1.8.1
   H2O + parathion-methyl <-> 2 H(+) + dimethylthiophosphate + 4-nitrophenolate  (intracellular)
   Genes: MetaCyc_GH1P_3981_MONOMER

786. MNXR61929_i, EC 4.1.99.3
   cyclobutadipyrimidine <-> DNA-Adjacent-Pyrimidines  (intracellular)
   Genes: MetaCyc_GH1P_3304_MONOMER or MetaCyc_GH1P_285_MONOMER or MetaCyc_GH1P_459_MONOMER

787. MNXR2850_i, EC 5.3.1.12
   D-galacturonate <-> D-tagaturonate  (intracellular)
   Genes: MetaCyc_GH1P_1843_MONOMER

788. MNXR10991_i, EC 3.5.2.2
   H(+) + N-carbamoylglycine <-> hydantoin + H2O  (intracellular)
   Genes: MetaCyc_GH1P_3682_MONOMER or MetaCyc_GH1P_3833_MONOMER

789. MNXR20028_i, EC 4.2.99.18
   a 3'-terminal unsaturated sugar + a 5'-phosphopolynucleotide <-> a DNA containing abasic site  (intracellular)
   Genes: MetaCyc_GH1P_2456_MONOMER

790. MNXR20312_i
   a protein with oxidized disulfide bonds <-> a protein with reduced sulfide groups  (intracellular)
   Genes: MetaCyc_GH1P_4572_MONOMER or MetaCyc_GH1P_229_MONOMER or MetaCyc_GH1P_1118_MONOMER or MetaCyc_GH1P_1318_MONOMER

791. MNXR24228_i, EC 3.5.1.28
   GlcNAc-1,6-anhMurNAc-L-Ala-γ-D-Glu-DAP-D-Ala + H2O <-> N-acetyl-β-D-glucosamine(anhydrous)-N-acetylmuramate + L-alanyl-gamma-D-glutamyl-meso-diaminopimelate-D-alanine  (intracellular)
   Genes: MetaCyc_GH1P_600_MONOMER or MetaCyc_GH1P_1316_MONOMER

792. MNXR63890_i, EC 3.2.1.52
   N-acetyl-beta-D-glucosamine + 1,6-anhydro-N-acetyl-beta-muramate <-> N-acetyl-β-D-glucosamine(anhydrous)-N-acetylmuramate + H2O  (intracellular)
   Genes: MetaCyc_GH1P_1274_MONOMER

793. MNXR20037_i, EC 5.3.3.14
   a cis-Δ3-decenoyl-[acp] <-> a trans-Δ2-decenoyl-[acp]  (intracellular)

794. MNXR11325_i, EC 2.7.8.26
   H(+) + GMP(3-) + adenosylcobalamin 5'-phosphate <-> adenosylcobinamide-GDP + alpha-ribazole 5'-phosphate(2-)  (intracellular)
   Genes: MetaCyc_GH1P_749_MONOMER

795. MNXR9193_i, EC 5.4.99.28
   a tRNA pseudouridine32 <-> a tRNA uridine32  (intracellular)
   Genes: MetaCyc_GH1P_732_MONOMER

796. MNXR20475_i, EC 2.7.1.95
   H(+) + a kanamycin-3-phosphate + ADP <-> kanamycins + ATP  (intracellular)
   Genes: MetaCyc_GH1P_1662_MONOMER or MetaCyc_GH1P_2880_MONOMER or MetaCyc_GH1P_2958_MONOMER

797. MNXR9197_i, EC 5.4.99.20
   a 23S rRNA pseudouridine2457 <-> a 23S rRNA uridine2457  (intracellular)
   Genes: MetaCyc_GH1P_732_MONOMER

798. MNXR63873_i, EC 2.7.7.-
   single-stranded DNA <-> a short RNA Segment  (intracellular)
   Genes: MetaCyc_GH1P_1747_MONOMER

799. MNXR9199_i, EC 5.4.99.22
   a pseudouridine2605 in 23S rRNA <-> a 23S rRNA uridine2605  (intracellular)
   Genes: MetaCyc_GH1P_732_MONOMER

800. MNXR21745_i, EC 5.4.99.24
   a 23S rRNA pseudouridine955/2504/2580 <-> a 23S rRNA uridine955/2504/2580  (intracellular)
   Genes: MetaCyc_GH1P_44_MONOMER or MetaCyc_GH1P_732_MONOMER

801. MNXR62415_i, EC 3.2.1.52
   H2O + an N-acetyl-D-galactosalaminyl-[glycoprotein] <-> Polysaccharide + N-acetyl-beta-D-galactosamine  (intracellular)
   Genes: MetaCyc_GH1P_1274_MONOMER

802. MNXR9198_i, EC 5.4.99.21
   a 23S rRNA pseudouridine2604 <-> a uridine2604 in 23S rRNA  (intracellular)
   Genes: MetaCyc_GH1P_732_MONOMER

803. MNXR21744_i, EC 5.4.99.23
   a 23S rRNA pseudouridine1911/1915/1917 <-> a 23S rRNA uridine1911/1915/1917  (intracellular)
   Genes: MetaCyc_GH1P_732_MONOMER

804. MNXR62645_i, EC 3.2.1.52
   H2O + beta-D-GlcpNAc-(1->4)-beta-D-GlcpNAc-(1->4)-beta-D-GlcpNAc <-> N-acetyl-D-glucosamine + N,N'-diacetylchitobiose  (intracellular)
   Genes: MetaCyc_GH1P_1274_MONOMER

805. MNXR20666_i, EC 3.1.3.48
   H2O + a protein-L-tyrosine phosphate <-> a [protein]-L-tyrosine + phosphate  (intracellular)
   Genes: MetaCyc_GH1P_3549_MONOMER or MetaCyc_GH1P_2009_MONOMER

806. MNXR24190_i, EC 6.5.1.-
   a 3' half-tRNA molecule with a hydroxyl on its 5' end <-> a ligated tRNA  (intracellular)
   Genes: MetaCyc_GH1P_715_MONOMER

807. MNXR24324_i, EC 3.1.13.1
   AMP + RNase II substrate with no poly-A tail <-> RNase II poly-A substrate mRNA  (intracellular)
   Genes: MetaCyc_GH1P_2003_MONOMER

808. MNXR48354_i, EC 5.4.99.12
   a tRNA pseudouridine38-40 <-> a tRNA uridine38-40  (intracellular)
   Genes: MetaCyc_GH1P_1934_MONOMER or MetaCyc_GH1P_2537_MONOMER or MetaCyc_GH1P_2936_MONOMER

809. MNXR19906_i, EC 3.4.21.88
   cleaved repressor LexA <-> repressor LexA  (intracellular)
   Genes: MetaCyc_GH1P_302_MONOMER

810. RXN-14026
   CMP + H2O <-> cytidine + phosphate  (intracellular)
   Genes: MetaCyc_GH1P_2093_MONOMER or MetaCyc_GH1P_2376_MONOMER

811. MNXR23441_i
   6 H(+) + 5-hydroxy-6-methylpyridine-3,4-dicarboxylate <-> 5-formyl-3-hydroxy-2-methylpyidine-4-carboxylate + H2O  (intracellular)

812. MNXR23442_i
   H(+) + 4-pyridoxate <-> 5-formyl-3-hydroxy-2-methylpyidine-4-carboxylate  (intracellular)

813. MNXR20567_i, EC 2.7.1.59
   H(+) + N-acetyl-D-glucosamine 6-phosphate + ADP <-> N-acetyl-beta-D-glucosamine + ATP  (intracellular)
   Genes: MetaCyc_GH1P_2838_MONOMER

814. RXN-13908
   10-formyltetrahydrofolate-4a-carbinolamine: C20H21N7O8 <-> q-10-formyldihydrofolate: C20H19N7O7 + H2O  (intracellular)
   Genes: MetaCyc_GH1P_2298_MONOMER

815. ATP:D-hexose 6-phosphotransferase (MNXR11794_i), EC 2.7.1.1
   H(+) + D-hexose 6-phosphate + ADP <-> D-hexose + ATP  (intracellular)
   Genes: MetaCyc_GH1P_1204_MONOMER

816. MNXR22478_i, EC 3.2.1.1
   starch + H2O <-> a large-branched glucan  (intracellular)
   Genes: MetaCyc_GH1P_2357_MONOMER or MetaCyc_GH1P_2803_MONOMER

817. MNXR2316_i, EC 6.3.3.2
   (6R)-5,10-methenyltetrahydrofolate + ADP + phosphate <-> (6S)-5-formyltetrahydrofolate(2-) + ATP  (intracellular)
   Genes: MetaCyc_GH1P_208_MONOMER

818. MNXR63871_i
   ADP + single-stranded DNA + phosphate <-> a supercoiled duplex DNA + ATP  (intracellular)
   Genes: MetaCyc_GH1P_4206_MONOMER or MetaCyc_GH1P_241_MONOMER or MetaCyc_GH1P_514_MONOMER or MetaCyc_GH1P_944_MONOMER or MetaCyc_GH1P_2791_MONOMER

819. MNXR62226_i, EC 4.1.2.25
   glycolaldehyde + 2-amino-6-(hydroxymethyl)-7,8-dihydropteridin-4-ol <-> 7,8-dihydromonapterin  (intracellular)
   Genes: MetaCyc_GH1P_171_MONOMER

820. MNXR56429_i, EC 3.1.3.3
   H(+) + serine zwitterion + phosphate <-> H(+) + O-phosphonatooxyserine(2-) + H2O  (intracellular)
   Genes: MetaCyc_GH1P_2781_MONOMER

821. MNXR61838_i, EC 5.99.1.3
   ATP + double-stranded DNA <-> a negatively supercoiled DNA + ADP + phosphate  (intracellular)
   Genes: MetaCyc_GH1P_950_MONOMER or MetaCyc_GH1P_2779_MONOMER

822. MNXR20040_i, EC 5.99.1.2
   a negatively supercoiled DNA <-> a relaxed DNA  (intracellular)
   Genes: MetaCyc_GH1P_495_MONOMER or MetaCyc_GH1P_2159_MONOMER or MetaCyc_GH1P_2366_MONOMER or MetaCyc_GH1P_3140_MONOMER

823. MNXR49556_i
   an epoxyqueuosine34 in tRNA <-> queuosine at position 34 of a tRNA  (intracellular)
   Genes: MetaCyc_GH1P_2571_MONOMER

824. MNXR62778_i
   H(+) + H2O + N-methylmyosmine <-> H(+) + pseudooxynicotine  (intracellular)

825. MNXR63447_i, EC 2.1.1.250
   H(+) + trimethylamine + a [Co(I) trimethylamine-specific corrinoid protein] <-> a [methyl-Co(III) trimethylamine-specific corrinoid protein] + dimethylaminium  (intracellular)
   Genes: MetaCyc_GH1P_1166_MONOMER

826. MNXR9565_i, EC 1.14.11.34
   H(+) + H2O + guanidine + (S)-1-pyrroline-5-carboxylate <-> H(+) + N(omega)-hydroxyarginine  (intracellular)

827. MNXR23452_i
   2 H(+) + bacteriochlorophyllide a <-> 2-desacetyl-2-hydroxyethyl bacteriochlorophyllide a,  (intracellular)
   Genes: MetaCyc_GH1P_1612_MONOMER

828. MNXR23458_i
   2-desacetyl-2-hydroxyethyl bacteriochlorophyllide a, <-> 3-vinyl-bacteriochlorophyllide a + H2O  (intracellular)
   Genes: MetaCyc_GH1P_1632_MONOMER

829. MNXR37825_i
   H(+) + H2O + ATP + chlorophyllide a <-> 3-vinyl-bacteriochlorophyllide a + ADP + phosphate  (intracellular)
   Genes: MetaCyc_GH1P_1611_MONOMER

830. MNXR23451_i
   2 H(+) + 3-hydroxyethylchlorophyllide a <-> 2-desacetyl-2-hydroxyethyl bacteriochlorophyllide a,  (intracellular)
   Genes: MetaCyc_GH1P_1611_MONOMER

831. MNXR9339_i, EC 3.1.3.73
   H2O + adenosylcobalamin 5'-phosphate <-> adenosylcobalamin + phosphate  (intracellular)

832. MNXR22021_i, EC 3.1.1.1
   H2O + salicyl-6-hydroxy-2-cyclohexene-on-oyl <-> H(+) + salicyl alcohol + 6-hydroxy-2-cyclohexen-one-carboxylate  (intracellular)
   Genes: MetaCyc_GH1P_3277_MONOMER or MetaCyc_GH1P_1055_MONOMER or MetaCyc_GH1P_2249_MONOMER

833. MNXR22022_i, EC 3.1.1.1
   H2O + benzyl-6-hydroxy-2-cyclohexene-on-oyl <-> H(+) + benzyl alcohol + 6-hydroxy-2-cyclohexen-one-carboxylate  (intracellular)
   Genes: MetaCyc_GH1P_3277_MONOMER or MetaCyc_GH1P_1055_MONOMER or MetaCyc_GH1P_2249_MONOMER

834. MNXR22237_i, EC 3.1.1.1
   H2O + an all-trans-retinyl ester <-> oleate + all-trans-retinol  (intracellular)
   Genes: MetaCyc_GH1P_3277_MONOMER or MetaCyc_GH1P_1055_MONOMER or MetaCyc_GH1P_2249_MONOMER

835. MNXR24139_i, EC 3.2.2.23
   an AP(apurinic or apyrimidinic) site created by glycosylic bond cleavage <-> a damaged DNA (purine or pyrimidine)  (intracellular)
   Genes: MetaCyc_GH1P_2772_MONOMER

836. MNXR20792_i
   (S)-4,5-dihydroxypentane-2,3-dione <-> (2S,4S)-2-methyl-2,4-dihydroxydihydrofuran-3-one  (intracellular)

837. MNXR20794_i
   H2O + (2S,4S)-2-methyl-2,4-dihydroxydihydrofuran-3-one <-> (2S,4S)-2-methyl-2,3,3,4-tetrahydroxytetrahydrofuran  (intracellular)

838. MNXR63002_i
   2-Hydroxy-2,4-pentadienoate <-> (3Z)-2-oxopent-3-enoate  (intracellular)

839. MNXR23213_i, EC 5.2.1.-
   trans-caffeate <-> cis-caffeate  (intracellular)

840. MNXR24096_i, EC 1.14.13.105
   H(+) + 3-isopropenyl-6-oxoheptanoate <-> 7-hydroxy-4-isopropenyl-7-methyloxepan-2-one  (intracellular)

841. MNXR62606_i, EC 3.1.1.29
   H2O + Asn-tRNA(Asn) <-> 2 H(+) + L-asparagine zwitterion + tRNA(Asn)  (intracellular)
   Genes: MetaCyc_GH1P_2219_MONOMER

842. MNXR62124_i
   (S)-4,5-dihydroxypentane-2,3-dione <-> (2R,4S)-2-methyl-2,4-dihydroxydihydrofuran-3-one  (intracellular)

843. MNXR62125_i
   H2O + (2R,4S)-2-methyl-2,4-dihydroxydihydrofuran-3-one <-> (2R,4S)-2-methyltetrahydrofuran-2,3,3,4-tetrol  (intracellular)

844. MNXR63184_i
   2-acylglycerol <-> a monoacylglycerol  (intracellular)

845. MNXR62109_i, EC 3.7.1.-
   H(+) + 5-dehydro-2-deoxy-D-gluconate <-> H(+) + 3D-3,5/4-trihydroxycyclohexane-1,2-dione + H2O  (intracellular)

846. MNXR56795_i, EC 4.2.1.44
   H(+) + 3D-3,5/4-trihydroxycyclohexane-1,2-dione + H2O <-> 2D-2,3,5/4,6-pentahydroxycyclohexanone  (intracellular)
   Genes: MetaCyc_GH1P_3512_MONOMER

847. MNXR62102_i, EC 2.5.1.17
   ATP + cob(I)yrinate a,c-diamide <-> adenosylcob(III)yrinate a,c-diamide + triphosphate(4-)  (intracellular)
   Genes: MetaCyc_GH1P_3163_MONOMER or MetaCyc_GH1P_1142_MONOMER

848. MNXR62919_i, EC 3.1.3.27
   H2O + phosphatidylglycerophosphate (1-octadecenoyl(9Z), 2-palmitoyl) <-> phosphate + 1-18:1-2-16:0-phosphatidylglycerol  (intracellular)
   Genes: MetaCyc_GH1P_1137_MONOMER

849. MNXR63918_i, EC 3.1.2.-
   H2O + 3-trans,5-cis-tetradecadienoyl-CoA <-> H(+) + CoA + 3-trans,5-cis-tetradecadienoate  (intracellular)

850. MNXR63919_i
   3-trans,5-cis-tetradecadienoyl-CoA <-> 2-trans,5-cis-tetradecadienoyl-CoA  (intracellular)

851. MNXR24269_i
   H2O + 2-trans,5-cis-tetradecadienoyl-CoA <-> 3-hydroxy-5-cis-tetradecenoyl-CoA  (intracellular)
   Genes: MetaCyc_GH1P_3206_MONOMER or MetaCyc_GH1P_4274_MONOMER or MetaCyc_GH1P_4372_MONOMER or MetaCyc_GH1P_834_MONOMER or MetaCyc_GH1P_955_MONOMER or MetaCyc_GH1P_1513_MONOMER or MetaCyc_GH1P_2313_MONOMER or MetaCyc_GH1P_2687_MONOMER

852. BIOMASS_REACTION
   glycine + L-tyrosine zwitterion + L-aspartate(1-) + L-lysinium(1+) + L-threonine zwitterion + L-isoleucine zwitterion + L-leucine zwitterion + L-valine zwitterion + L-argininium(1+) + L-asparagine zwitterion + glutamate(1-) + L-glutamine zwitterion + L-proline + L-histidine zwitterion + L-alanine zwitterion + L-serine + L-cysteine zwitterion + L-methionine zwitterion + L-phenylalanine + L-tryptophan zwitterion + AMP + GMP(3-) + CMP + UMP(2-) + dAMP + dGMP(2-) + dCMP(2-) + dTMP + glycogen + ATP -> ADP + phosphate + biomass  (biomass)

853. MNXR20651_i, EC 2.7.4.1
   ATP + long chain polyphosphate <-> long chain polyphosphate + ADP  (intracellular)
   Genes: MetaCyc_GH1P_2169_MONOMER

854. MNXR61633_i, EC 3.1.1.75
   (R)-3-hydroxybutanoate + a poly-β-hydroxybutyrate <-> H2O + a poly-β-hydroxybutyrate  (intracellular)
   Genes: MetaCyc_GH1P_4492_MONOMER

855. MNXR19827_i, EC 3.4.11.-, 3.4.11.2, 3.4.21.-
   polypeptide <-> 2 polypeptide  (intracellular)
   Genes: MetaCyc_GH1P_371_MONOMER or MetaCyc_GH1P_3085_MONOMER or MetaCyc_GH1P_287_MONOMER